One subsystem of 1249615.4 (emmamglass/PATHGENN), a genome-scale metabolic model of Mycobacterium tuberculosis K: 4 reactions and 1 gene.
The model file names no subsystems; reactions are grouped by the subsystem or pathway that their identifiers have in BiGG, VMH, KEGG or MetaCyc, so a group may be only a fragment of its pathway.
The model names genes by KEGG entries, such as hch:HCH_01597. These are probably homologs, not this organism's own genes.

1. 5alpha-cholest-7-en-3beta-ol, NAD(P)H:oxygen 5-oxidoreductase, EC 1.14.21.6
   Episterol + NADP <=> 5-Dehydroepisterol + NADPH + H+  (cytosol)
   Genes: hch:HCH_01597

2. R07491, EC 1.14.21.6, 1.3.3.-
   Episterol <=> 2 H+ + 5-Dehydroepisterol  (cytosol)
   Genes: hch:HCH_01597

3. rxn07317, EC 1.14.21.6
   delta7-Avenasterol <=> 5-Dehydroavenasterol + 2 H+  (cytosol)
   Genes: hch:HCH_01597

4. Delta7-Sterol-C5(6)-Desaturase, EC 1.14.21.6
   Lathosterol + NADPH + O2 + H+ => Provitamin D3 + 2 H2O + NADP  (cytosol)
   Genes: hch:HCH_01597

Subsystem: Steroid biosynthesis